AGORA2 Bacillus toyonensis BAG1O 2: Vitamin B12 metabolism
Organism: Bacillus toyonensis BAG1O 2
12 reactions and 9 genes.

1. Cobinamide adenyltransferase (CBIAT), EC 2.5.1.17
   ATP + Cobinamide + H+ <-> Adenosyl cobinamide + triphosphate(5-)  (cytosol)

2. Adenosyl cobinamide kinase (ADOCBIK), EC 2.7.1.156
   Adenosyl cobinamide + ATP -> Adenosyl cobinamide phosphate + ADP + H+  (cytosol)

3. Adenosyl cobinamide phosphate guanyltransferase (ACBIPGT), EC 2.7.1.156
   Adenosyl cobinamide phosphate + GTP + H+ -> Adenosine-GDP-cobinamide + Diphosphate  (cytosol)

4. Adenosylcobalamin 5-phosphate synthase (ADOCBLS), EC 3.1.3.73
   Adenosine-GDP-cobinamide + N1-(alpha-D-ribosyl)-5,6-dimethylbenzimidazole -> Adenosylcobalamin + GMP + H+  (cytosol)

5. Precorrin-5 C1-methyltransferase, step 2 (CPC5MT2)
   S-Adenosyl-L-methionine + Cobalt-precorrin-5b -> S-Adenosyl-L-homocysteine + cobalt-precorrin 6  (cytosol)
   Genes: 1053168.3.5530_13.peg

6. S adenosyl L methionine precorrin 1 C methyltransferase (P1CM)
   S-Adenosyl-L-methionine + Precorrin 1 <-> S-Adenosyl-L-homocysteine + dihydrosirohydrochlorin  (cytosol)
   Genes: Bacillus_toyonensis_BAG1O_2__.RAST.CDS.4141 or Bacillus_toyonensis_BAG1O_2__.RAST.CDS.3461

7. S adenosyl L methionine uroporphyrinogen III C methyltransferase (UPP3MT3)
   S-Adenosyl-L-methionine + Uroporphyrinogen III <-> S-Adenosyl-L-homocysteine + H+ + Precorrin 1  (cytosol)
   Genes: Bacillus_toyonensis_BAG1O_2__.RAST.CDS.3461 or Bacillus_toyonensis_BAG1O_2__.RAST.CDS.4141

8. sirohydrochlorin dehydrogenase (NAD) (SHCHD2), EC 1.3.1.76, 2.1.1.107
   dihydrosirohydrochlorin + NAD+ -> H+ + NADH + sirohydrochlorin  (cytosol)
   Genes: 1053168.3.3435_2.peg or 1053168.3.3437_1.peg or 1053168.3.4101_1.peg or 1053168.3.4103_2.peg

9. sirohydrochlorin ferrochelatase (SHCHF), EC 2.1.1.107, 1.3.1.76, 4.99.1.4
   Fe2+ + sirohydrochlorin -> 3 H+ + Siroheme  (cytosol)

10. Oxygen Independent coproporphyrinogen-III oxidase (CPPPGO2), EC 1.3.99.22
   2 S-Adenosyl-L-methionine + Coproporphyrinogen III -> 2 CO2 + 2 5-Deoxyadenosine + 2 L-methionine + Protoporphyrinogen IX  (cytosol)
   Genes: Bacillus_toyonensis_BAG1O_2__.RAST.CDS.4668

11. cob(I)yrinic acid a,c-diamide adenosyltransferase (CYRDAAT), EC 2.5.1.17
   ATP + Cob(I)yrinate a,c diamide + H+ -> Adenosyl cobyrinate diamide + triphosphate(5-)  (cytosol)
   Genes: 1053168.3.4048_30.peg

12. alpha-ribazole 5-phosphate phosphatase (RZ5PP), EC 3.1.3.-
   N1-(5-Phospho-alpha-D-ribosyl)-5,6-dimethylbenzimidazole + H2O -> phosphate + N1-(alpha-D-ribosyl)-5,6-dimethylbenzimidazole  (cytosol)